Pentose phosphate pathway in Bartonella bacilliformis KC583
Subsystem of Bartonella bacilliformis KC583 SEED model (ModelSEED/ProjectNotebooks), a genome-scale metabolic model of Bartonella bacilliformis KC583. It holds 4 reactions and 3 genes.

1. Sedoheptulose-7-phosphate:D-glyceraldehyde-3-phosphate, EC 2.2.1.2
   Glyceraldehyde3-phosphate + Sedoheptulose7-phosphate <-> D-fructose-6-phosphate + D-Erythrose4-phosphate  (cytosol)
   Genes: peg.1076

2. D-Fructose 6-phosphate:D-glyceraldehyde-3-phosphate glycolaldehyde, EC 2.2.1.1
   D-fructose-6-phosphate + Glyceraldehyde3-phosphate <-> D-Xylulose5-phosphate + D-Erythrose4-phosphate  (cytosol)
   Genes: peg.1102

3. D-Ribulose-5-phosphate 3-epimerase, EC 5.1.3.1
   D-Ribulose5-phosphate <-> D-Xylulose5-phosphate  (cytosol)
   Genes: peg.865

4. Sedoheptulose-7-phosphate:D-glyceraldehyde-3-phosphate, EC 2.2.1.1
   Glyceraldehyde3-phosphate + Sedoheptulose7-phosphate <-> ribose-5-phosphate + D-Xylulose5-phosphate  (cytosol)
   Genes: peg.1102